A KEGG organism pathway
Organism: Pseudomonas sp. ML2-2023-6 (Prokaryotes > Bacteria > other Gammaproteobacteria > Pseudomonas)
The steps and any description are KEGG's general ones. This genome's genes are matched to them by orthology.
Only part of this genome's gene assignments is listed here.

## Reaction sequence 1 (genes listed for only part of it)
(1) D-Fructose 6-phosphate => D-Glucosamine 6-phosphate. Reaction R00768.
(2) D-Glucosamine 6-phosphate <=> alpha-D-Glucosamine 1-phosphate. alpha-D-Glucosamine 1-phosphate <=> D-Glucosamine 6-phosphate (R02060, EC 5.4.2.10). Catalysed by phosphoglucosamine mutase: glmM (V6L79_24085).
(3) alpha-D-Glucosamine 1-phosphate => N-Acetyl-alpha-D-glucosamine 1-phosphate. Acetyl-CoA + alpha-D-Glucosamine 1-phosphate <=> CoA + N-Acetyl-alpha-D-glucosamine 1-phosphate (R05332, EC 2.3.1.157). Catalysed by bifunctional UDP-N-acetylglucosamine pyrophosphorylase / glucosamine-1-phosphate N-acetyltransferase: glmU (V6L79_02905).
(4) N-Acetyl-alpha-D-glucosamine 1-phosphate => UDP-N-acetyl-alpha-D-glucosamine. UTP + N-Acetyl-alpha-D-glucosamine 1-phosphate <=> Diphosphate + UDP-N-acetyl-alpha-D-glucosamine (R00416, EC 2.7.7.23). Catalysed by bifunctional UDP-N-acetylglucosamine pyrophosphorylase / glucosamine-1-phosphate N-acetyltransferase: glmU.
(5) UDP-N-acetyl-alpha-D-glucosamine => UDP-N-acetyl-3-(1-carboxyvinyl)-D-glucosamine. Phosphoenolpyruvate + UDP-N-acetyl-alpha-D-glucosamine <=> UDP-N-acetyl-3-(1-carboxyvinyl)-D-glucosamine + Orthophosphate (R00660, EC 2.5.1.7). Catalysed by UDP-N-acetylglucosamine 1-carboxyvinyltransferase: murA (V6L79_23335).
(6) UDP-N-acetyl-3-(1-carboxyvinyl)-D-glucosamine => UDP-N-acetylmuramate. UDP-N-acetylmuramate + NAD+ <=> UDP-N-acetyl-3-(1-carboxyvinyl)-D-glucosamine + NADH + H+ (R03191, EC 1.3.1.98). Catalysed by UDP-N-acetylmuramate dehydrogenase: murB (V6L79_09555). Alternatively: UDP-N-acetylmuramate + NADP+ <=> UDP-N-acetyl-3-(1-carboxyvinyl)-D-glucosamine + NADPH + H+ (R03192, EC 1.3.1.98). Catalysed by UDP-N-acetylmuramate dehydrogenase: murB.

## Reaction sequence 2 (genes listed for only part of it)
(1) alpha-D-Glucose => alpha-D-Glucose 6-phosphate. Reaction R01786 or R02189.
(2) alpha-D-Glucose 6-phosphate <=> D-Glucose 1-phosphate. D-Glucose 1-phosphate <=> alpha-D-Glucose 6-phosphate (R00959, EC 5.4.2.2). Catalysed by phosphoglucomutase: pgm (V6L79_15280).
(3) D-Glucose 1-phosphate <=> UDP-glucose. UTP + D-Glucose 1-phosphate <=> Diphosphate + UDP-glucose (R00289, EC 2.7.7.9). Catalysed by UTP--glucose-1-phosphate uridylyltransferase: galU (V6L79_15370).

## Further reactions
  N-Acetylmuramic acid 6-phosphate => N-Acetylmuramate. N-Acetylmuramic acid 6-phosphate + H2O <=> N-Acetylmuramate + Orthophosphate (R11785, EC 3.1.3.105). Catalysed by N-acetyl-D-muramate 6-phosphate phosphatase: mupP (V6L79_11660).
  N-Acetyl-D-glucosamine 6-phosphate => D-Glucosamine 6-phosphate. N-Acetyl-D-glucosamine 6-phosphate + H2O <=> D-Glucosamine 6-phosphate + Acetate (R02059, EC 3.5.1.25). Catalysed by N-acetylglucosamine-6-phosphate deacetylase: nagA (V6L79_22785).
  N-Acetyl-D-glucosamine => N-Acetyl-D-glucosamine 6-phosphate. Protein N(pi)-phospho-L-histidine + N-Acetyl-D-glucosamine <=> Protein histidine + N-Acetyl-D-glucosamine 6-phosphate (R05199, EC 2.7.1.193). Catalysed by N-acetylglucosamine PTS system EIICBA or EIICB component: nagE (V6L79_22800).
  Chitobiose => N-Acetyl-D-glucosamine. Chitobiose + H2O <=> 2 N-Acetyl-D-glucosamine (R00022, EC 3.2.1.52). Catalysed by beta-N-acetylhexosaminidase: nagZ (V6L79_10150).
  alpha-D-Glucose 6-phosphate <=> beta-D-Fructose 6-phosphate (R02740, EC 5.3.1.9). Catalysed by glucose-6-phosphate isomerase: pgi (V6L79_24005).
  alpha-D-Glucose 6-phosphate <=> D-Fructose 6-phosphate (R13199, EC 5.3.1.9). Catalysed by glucose-6-phosphate isomerase: pgi.
  D-Glucose 1-phosphate => dTDP-glucose. dTTP + D-Glucose 1-phosphate <=> Diphosphate + dTDP-glucose (R02328, EC 2.7.7.24). Catalysed by glucose-1-phosphate thymidylyltransferase: rfbA (V6L79_11735).

This pathway is Amino sugar and nucleotide sugar metabolism - Pseudomonas sp. ML2-2023-6.
KEGG pathway psmz00520
Class: Metabolism > Glycan biosynthesis and metabolism

## Modules complete in this genome
  UDP-Glc biosynthesis, Glc => UDP-Glc (M00549)
  UDP-GlcNAc biosynthesis, prokaryotes, Fru-6P => UDP-GlcNAc (M00909)
  UDP-MurNAc biosynthesis, Fru-6P => UDP-MurNAc (M00995)
  UDP-MurNAc biosynthesis, anhMurNAc => UDP-MurNAc (M00996)
